One subsystem of gapfilled_cpd11416_c0 (C-CoMP-STC/GEM-mit1002), a genome-scale metabolic model of an organism or community that the file does not name: 71 reactions and 32 genes.
The model file names no subsystems; reactions are grouped by the subsystem or pathway that their identifiers have in BiGG, VMH, KEGG or MetaCyc, so a group may be only a fragment of its pathway.

reaction | equation | compartment | EC | gene rule | PMID
ATP:CMP phosphotransferase | ATP + CMP + H+ ⇌ ADP + CDP | cytosol | 2.7.4.14, 2.7.4.25 | 2105 | -
CDP phosphohydrolase | H2O + CDP → Phosphate + CMP + 2 H+ | cytosol | 3.6.1.5, 3.6.1.6 | 476 | -
2'-Deoxycytidine diphosphate:oxidized-thioredoxin 2'-oxidoreductase | CDP + trdrd → H2O + dCDP + trdox | cytosol | 1.17.4.1 | 2111 or 2110 | -
ATP:dCDP phosphotransferase | ATP + dCDP ⇌ ADP + dCTP | cytosol | 2.7.4.6 | 2695 | -
dCTP:cytidine 5'-phosphotransferase | dCTP + Cytidine ⇌ CMP + H+ + dCDP | cytosol | 2.7.1.48 | 3386 | -
ATP:dCMP phosphotransferase | ATP + H+ + dCMP ⇌ ADP + dCDP | cytosol | 2.7.4.14, 2.7.4.25 | 2105 | -
dCTP:uridine 5'-phosphotransferase | Uridine + dCTP ⇌ H+ + UMP + dCDP | cytosol | 2.7.1.48 | 3386 | -
dATP:uridine 5'-phosphotransferase | dATP + Uridine ⇌ H+ + UMP + dADP | cytosol | 2.7.1.48 | 3386 | -
Uridine 5'-monophosphate phosphohydrolase | H2O + UMP → Phosphate + Uridine | cytosol | 3.1.3.5 | 849 or 498 or 684 | -
dTTP:uridine 5'-phosphotransferase | Uridine + TTP → H+ + UMP + dTDP | cytosol | 2.7.1.48 | 3386 | -
dGTP:uridine 5'-phosphotransferase | dGTP + Uridine ⇌ H+ + UMP + dGDP | cytosol | 2.7.1.48 | 3386 | -
ATP:UMP phosphotransferase | ATP + H+ + UMP ⇌ ADP + UDP | cytosol | 2.7.4.14, 2.7.4.22, 2.7.4.4 | 980 | -
dUTP:uridine 5'-phosphotransferase | Uridine + dUTP ⇌ H+ + UMP + dUDP | cytosol | 2.7.1.48 | 3386 | -
ITP:uridine 5'-phosphotransferase | ITP + Uridine ⇌ H+ + IDP + UMP | cytosol | 2.7.1.48 | 3386 | -
ITP:cytidine 5'-phosphotransferase | ITP + Cytidine ⇌ CMP + H+ + IDP | cytosol | 2.7.1.48 | 3386 | -
dUTP:cytidine 5'-phosphotransferase | dUTP + Cytidine ⇌ CMP + H+ + dUDP | cytosol | 2.7.1.48 | 3386 | -
ATP:dUDP phosphotransferase | ATP + dUDP ⇌ ADP + dUTP | cytosol | 2.7.4.6 | 2695 | -
ATP:dUMP phosphotransferase | ATP + H+ + dUMP ⇌ ADP + dUDP | cytosol | 2.7.4.4, 2.7.4.9 | 1669 | -
dGTP:cytidine 5'-phosphotransferase | dGTP + Cytidine ⇌ CMP + H+ + dGDP | cytosol | 2.7.1.48 | 3386 | -
ATP:dTDP phosphotransferase | ATP + dTDP ⇌ ADP + TTP | cytosol | 2.7.4.6 | 2695 | -
dTTP:cytidine 5'-phosphotransferase | TTP + Cytidine → CMP + H+ + dTDP | cytosol | 2.7.1.48 | 3386 | -
ATP:dTMP phosphotransferase | ATP + H+ + dTMP ⇌ ADP + dTDP | cytosol | 2.7.4.12, 2.7.4.13, 2.7.4.9 | 1669 | -
UTP:uridine 5'-phosphotransferase | UTP + Uridine → UDP + H+ + UMP | cytosol | 2.7.1.48 | 3386 | -
GTP:uridine 5'-phosphotransferase | GTP + Uridine → GDP + H+ + UMP | cytosol | 2.7.1.48 | 3386 | -
ATP:uridine 5'-phosphotransferase | ATP + Uridine → ADP + H+ + UMP | cytosol | 2.7.1.48 | 3386 | -
Uridine ribohydrolase | H2O + Uridine ⇌ Uracil + D-Ribose | cytosol | 3.2.2.3, 3.2.2.8 | - | -
UMP:diphosphate phospho-alpha-D-ribosyltransferase | Uracil + PRPP → PPi + H+ + UMP | cytosol | 2.4.2.9 | 2792 | -
uracil,FMNH2:oxygen oxidoreductase (uracil hydroxylating, ring-opening) | O2 + Uracil + FMNH2 → FMN + (2Z)-3-(carbamoylamino)prop-2-eneperoxoic acid | cytosol | 1.14.99.46 | 3356 | -
(Z)-3-ureidoacrylate-peracid amidohydrolase | H2O + (2Z)-3-(carbamoylamino)prop-2-eneperoxoic acid ⇌ H+ + Carbamate + (2Z)-3-aminoprop-2-eneperoxoic acid | cytosol | 3.5.1.-, 3.5.1.110 | 3355 | -
Ureidoacrylate amidohydrolase | H2O + (2Z)-3-(carbamoylamino)prop-2-enoate ⇌ H+ + Carbamate + (2Z)-3-aminoprop-2-enoate | cytosol | 3.5.1.110 | 3355 | -
R09982 | (2Z)-3-aminoprop-2-enoate → (2Z)-3-aminoprop-2-eneperoxoic acid | cytosol | - | 3354 | -
R09983 | H2O + H+ + (2Z)-3-aminoprop-2-enoate → NH3 + 3-Oxopropanoate | cytosol | 3.5.1.- | 3353 | -
3-hydroxypropionate:NADP+ oxidoreductase | NADP + Hydracrylic acid ⇌ NADPH + H+ + 3-Oxopropanoate | cytosol | 1.1.1.-, 1.1.1.298 | 3352 | -
Uridine:phosphate alpha-D-ribosyltransferase | Phosphate + Uridine ⇌ Uracil + Ribose 1-phosphate | cytosol | 2.4.2.2, 2.4.2.3 | - | -
5,6-Dihydrouracil:NAD+ oxidoreductase | NAD + Hydrouracil ⇌ NADH + H+ + Uracil | cytosol | 1.3.1.1 | - | -
5,6-Dihydrouracil:NADP+ oxidoreductase | NADP + Hydrouracil ⇌ NADPH + H+ + Uracil | cytosol | 1.3.1.2 | - | -
dATP:cytidine 5'-phosphotransferase | dATP + Cytidine ⇌ CMP + H+ + dADP | cytosol | 2.7.1.48 | 3386 | -
dCTP aminohydrolase | H2O + H+ + dCTP → NH3 + dUTP | cytosol | 3.5.4.13 | 2404 | -
NADPH:oxidized-thioredoxin oxidoreductase | NADPH + H+ + trdox ⇌ NADP + trdrd | cytosol | 1.6.4.5, 1.8.1.9 | 1761 | -
2'-Deoxyuridine 5'-diphosphate:oxidized-thioredoxin 2'-oxidoreductase | UDP + trdrd → H2O + dUDP + trdox | cytosol | 1.17.4.1 | 2111 or 2110 | -
ATP:CDP phosphotransferase | ATP + CDP ⇌ ADP + CTP | cytosol | 2.7.4.6 | 2695 | -
CTP aminohydrolase | H2O + CTP + H+ → NH3 + UTP | cytosol | 3.5.4.13 | 2404 | -
Uridine triphosphate pyrophosphohydrolase | H2O + UTP → PPi + 2 H+ + UMP | cytosol | 3.6.1.19, 3.6.1.8 | 775 | -
UTP:L-glutamine amido-ligase (ADP-forming) | H2O + ATP + L-Glutamine + UTP → ADP + Phosphate + L-Glutamate + CTP + 2 H+ | cytosol | 6.3.4.2 | 928 | -
CTP diphosphohydrolase (diphosphate-forming) | H2O + CTP → PPi + CMP + 2 H+ | cytosol | 3.6.1.-, 3.6.1.65, 3.6.1.8 | 775 | -
UTP:ammonia ligase(ADP-forming) | ATP + NH3 + UTP → ADP + Phosphate + CTP + 2 H+ | cytosol | 6.3.4.2 | 928 | -
UTP:cytidine 5'-phosphotransferase | UTP + Cytidine → UDP + CMP + H+ | cytosol | 2.7.1.48 | 3386 | -
ATP:UDP phosphotransferase | ATP + UDP ⇌ ADP + UTP | cytosol | 2.7.4.6 | 2695 | -
ATP:2'-deoxy-5-hydroxymethylcytidine-5'-diphosphate phosphotransferase | ATP + 2'-Deoxy-5-hydroxymethylcytidine-5'-diphosphate → ADP + 2'-Deoxy-5-hydroxymethylcytidine-5'-triphosphate | cytosol | 2.7.4.6 | 2695 | -
2'-Deoxycytidine 5'-monophosphate phosphohydrolase | H2O + dCMP → Phosphate + Deoxycytidine | cytosol | 3.1.3.-, 3.1.3.5 | 684 or 849 or 498 | -
Deoxycytidine aminohydrolase | H2O + H+ + Deoxycytidine → NH3 + Deoxyuridine | cytosol | 3.5.4.14, 3.5.4.5 | 1839 | -
ATP:deoxyuridine 5'-phosphotransferase | ATP + Deoxyuridine → ADP + H+ + dUMP | cytosol | 2.7.1.21 | 2788 | -
2'-Deoxyuridine 5'-monophosphate phosphohydrolase | H2O + dUMP → Phosphate + Deoxyuridine | cytosol | 3.1.3.5 | 684 or 849 or 498 | -
5,10-Methylenetetrahydrofolate:dUMP C-methyltransferase | 5-10-Methylenetetrahydrofolate + dUMP → dTMP + Dihydrofolate | cytosol | 2.1.1.45 | 631 | -
Thymidylate 5'-phosphohydrolase | H2O + dTMP → Phosphate + Thymidine | cytosol | 3.1.3.35, 3.1.3.5 | 684 or 849 or 498 | -
ATP:thymidine 5'-phosphotransferase | ATP + Thymidine → ADP + H+ + dTMP | cytosol | 2.7.1.21 | 2788 | -
thymidine:phosphate deoxy-alpha-D-ribosyltransferase | Phosphate + Thymidine ⇌ Thymine + deoxyribose-1-phosphate | cytosol | 2.4.2.2, 2.4.2.4 | - | -
Orotidine-5'-phosphate:diphosphate phospho-alpha-D-ribosyl-transferase | PRPP + Orotate → PPi + H+ + Orotidylic acid | cytosol | 2.4.2.10 | 3949 | -
orotidine-5'-phosphate carboxy-lyase (UMP-forming) | H+ + Orotidylic acid → CO2 + UMP | cytosol | 4.1.1.23 | 2099 | -
(S)-Dihydroorotate amidohydrolase | H2O + S-Dihydroorotate ⇌ H+ + N-Carbamoyl-L-aspartate | cytosol | 3.5.2.3 | 3628 | -
Cytidine-5'-monophosphate phosphohydrolase | H2O + CMP → Phosphate + Cytidine | cytosol | 3.1.3.5, 3.1.3.91 | 849 or 498 or 684 | -
GTP:cytidine 5'-phosphotransferase | GTP + Cytidine → GDP + CMP + H+ | cytosol | 2.7.1.-, 2.7.1.48 | 3386 | -
ATP:cytidine 5'-phosphotransferase | ATP + Cytidine → ADP + CMP + H+ | cytosol | 2.7.1.-, 2.7.1.213, 2.7.1.48 | 3386 | -
Cytidine aminohydrolase | H2O + H+ + Cytidine → NH3 + Uridine | cytosol | 3.5.4.5 | 1839 | -
P1,P4-bis(5'-uridyl)-tetraphosphate uridylohydrolase | H2O + UppppU → UTP + H+ + UMP | cytosol | 3.6.1.17 | 723 | -
UDP phosphohydrolase | H2O + UDP → Phosphate + 2 H+ + UMP | cytosol | 3.6.1.5, 3.6.1.6 | 476 | -
hydrogen-carbonate:L-glutamine amido-ligase (ADP-forming, carbamate-phosphorylating) | H2O + 2 ATP + L-Glutamine + H2CO3 → 2 ADP + Phosphate + L-Glutamate + 2 H+ + Carbamoylphosphate | cytosol | 6.3.5.5 | 1414 and 1413 | -
Carbamoyl-phosphate:L-aspartate carbamoyltransferase | L-Aspartate + Carbamoylphosphate → Phosphate + H+ + N-Carbamoyl-L-aspartate | cytosol | 2.1.3.2 | 406 | -
Cytidine-5'-monophosphate phosphoribohydrolase | H2O + CMP ⇌ ribose-5-phosphate + Cytosine | cytosol | 3.2.2.10 | 961 | -
Cytosine aminohydrolase | H2O + H+ + Cytosine → NH3 + Uracil | cytosol | 3.5.4.1 | - | -
N-Carbamoyl-beta-alanine amidohydrolase | H2O + 2 H+ + 3-Ureidopropanoate → CO2 + NH3 + beta-Alanine | cytosol | 3.5.1.6 | - | -

Genes: 2105, 2695, 3386, 684, 849, 498, 2099, 3949, 3628, 775, 2788, 476, 2792, 928, 406, 723, 2404, 1414, 1413, 1669, 1839, 961, 2111, 2110, 980, 1761, 631, 3352, 3355, 3354, 3356, 3353

Subsystem: Pyrimidine metabolism